Cardiolipin Biosynthesis CL(10:0/11:0/i-13:0/i-15:0) (SMP0176277)

Organism: Homo sapiens
Category: Metabolic

Description:
Cardiolipin (CL) is an important component of the inner mitochondrial membrane where it constitutes about 20% of the total lipid composition. It is essential for the optimal function of numerous enzymes that are involved in mitochondrial energy metabolism (Wikipedia). Cardiolipin biosynthesis occurs mainly in the mitochondria, but there also exists an alternative synthesis route for CDP-diacylglycerol that takes place in the endoplasmic reticulum. This second route may supplement this pathway. All membrane-localized enzymes are coloured dark green in the image. First, dihydroxyacetone phosphate (or glycerone phosphate) from glycolysis is used by the cytosolic enzyme glycerol-3-phosphate dehydrogenase [NAD(+)] to synthesize sn-glycerol 3-phosphate. Second, the mitochondrial outer membrane enzyme glycerol-3-phosphate acyltransferase esterifies an acyl-group to the sn-1 position of sn-glycerol 3-phosphate to form 1-acyl-sn-glycerol 3-phosphate (lysophosphatidic acid or LPA). Third, the enzyme 1-acyl-sn-glycerol-3-phosphate acyltransferase converts LPA into phosphatidic acid (PA or 1,2-diacyl-sn-glycerol 3-phosphate) by esterifying an acyl-group to the sn-2 position of the glycerol backbone. PA is then transferred to the inner mitochondrial membrane to continue cardiolipin synthesis. Fourth, magnesium-dependent phosphatidate cytidylyltransferase catalyzes the conversion of PA into CDP-diacylglycerol. Fifth, CDP-diacylglycerol--glycerol-3-phosphate 3-phosphatidyltransferase synthesizes phosphatidylglycerophosphate (PGP). Sixth, phosphatidylglycerophosphatase and protein-tyrosine phosphatase dephosphorylates PGP to form phosphatidylglycerol (PG). Last, cardiolipin synthase catalyzes the synthesis of cardiolipin by transferring a phosphatidyl group from a second CDP-diacylglycerol to PG. It requires a divalent metal cation cofactor.

Reactions among these elements:
1. Dihydroxyacetone phosphate + NADH => Glycerol 3-phosphate + NAD; catalysed by Glycerol-3-phosphate dehydrogenase [NAD(+)], cytoplasmic (GPD1)
2. Decanoyl-CoA + Glycerol 3-phosphate => Coenzyme A + LysoPA(10:0/0:0); catalysed by Glycerol-3-phosphate acyltransferase (GPAM), glycerol-3-phosphate acyltransferase

Proteins:
Glycerol-3-phosphate dehydrogenase [NAD(+)], cytoplasmic (GPD1, P21695); 1-Acyl-sn-glycerol-3-phosphate acyltransferase epsilon (AGPAT5, Q9NUQ2); Phosphatidate cytidylyltransferase 2 (CDS2, O95674); CDP-diacylglycerol--glycerol-3-phosphate 3-phosphatidyltransferase, mitochondrial (PGS1, Q32NB8); Phosphatidylglycerophosphatase and protein-tyrosine phosphatase 1 (PTPMT1, Q8WUK0); Cardiolipin synthase (CRLS1, Q9UJA2)

Metabolites:
CDP-DG(i-13:0/i-15:0); Cytidine monophosphate; Cytidine triphosphate; Decanoyl-CoA; Dihydroxyacetone phosphate; Glycerol 3-phosphate; LysoPA(10:0/0:0); NAD; NADH; PG(16:0/16:0); Undecanoyl-CoA

References:
PMID 16678169, PMID 21173190, PMID 22409430, PMID 16460752, PMID 24549054, PMID 7772607, PMID 14702039, PMID 17974005